One subsystem of soybeangeorge (diCenzo-Lab/011_2023_Soybean_FBA), a genome-scale metabolic model of an organism or community that the file does not name: 3 reactions and 28 genes.
The model file names no subsystems; reactions are grouped by the subsystem or pathway that their identifiers have in BiGG, VMH, KEGG or MetaCyc, so a group may be only a fragment of its pathway.

- UDP-α-D-glucose + quercetin => H+ + UDP + quercetin 7-O-glucoside in the cytosol. UDP-glucose:flavonol 7-O-beta-D-glucosyltransferase, encoded by GN7V-64378 or GN7V-54479 or GN7V-51856 or GN7V-45165 or GN7V-63091 or GN7V-51035 or GN7V-50467 or GN7V-47851 or GN7V-44275 or GN7V-56097 or GN7V-49949 or GN7V-42470 or GN7V-60327 or GN7V-54332 or GN7V-41994 or GN7V-41988 or GN7V-53648 or GN7V-41172 or GN7V-59590 or GN7V-60547 or GN7V-52212 or GN7V-54752 or GN7V-48496 or GN7V-40732 or GN7V-64573 or GN7V-65196 or GN7V-66767 or GN7V-67110.
- UDP-α-D-glucose + quercetin 3-O-rhamnoside => UDP + quercetin 3-O-rhamnoside-7-O-glucoside in the cytosol. RXN-8268, encoded by GN7V-51035 or GN7V-44275 or GN7V-64573 or GN7V-67110.
- UDP-α-D-glucose + quercetin => H+ + UDP + quercetin-3-glucoside in the cytosol. RXN1F-462, encoded by GN7V-64378 or GN7V-45165 or GN7V-63091 or GN7V-51035 or GN7V-50467 or GN7V-47851 or GN7V-44275 or GN7V-49949 or GN7V-60547 or GN7V-64573 or GN7V-65196 or GN7V-67110.

Genes: GN7V-64378, GN7V-54479, GN7V-51856, GN7V-45165, GN7V-63091, GN7V-51035, GN7V-50467, GN7V-47851, GN7V-44275, GN7V-56097, GN7V-49949, GN7V-42470, GN7V-60327, GN7V-54332, GN7V-41994, GN7V-41988, GN7V-53648, GN7V-41172, GN7V-59590, GN7V-60547, GN7V-52212, GN7V-54752, GN7V-48496, GN7V-40732, GN7V-64573, GN7V-65196, GN7V-66767, GN7V-67110

Subsystem: quercetin glycoside biosynthesis (Arabidopsis)